Pathway: Metabolic pathways - Candidatus Methylospira mobilis (part 1 of 7)
KEGG pathway mmob01100
Organism: Candidatus Methylospira mobilis (Prokaryotes > Bacteria > other Gammaproteobacteria > Methylospira)
The steps and any description are KEGG's general ones. This genome's genes are matched to them by orthology.
Class: Pathway map

Fatty acid biosynthesis, elongation (module M00083, complete in this genome):
1. Acetyl-[acyl-carrier protein] + Malonyl-[acyl-carrier protein] <=> Acetoacetyl-[acp]. Acetyl-[acyl-carrier protein] + Malonyl-[acyl-carrier protein] <=> Acetoacetyl-[acp] + CO2 + Acyl-carrier protein (R04355, EC 2.3.1.179, 2.3.1.41). Catalysed by 3-oxoacyl-[acyl-carrier-protein] synthase I: fabB (F6R98_15350), F6R98_17435; 3-oxoacyl-[acyl-carrier-protein] synthase II: fabF (F6R98_14090).
2. Acetoacetyl-[acp] <=> (3R)-3-Hydroxybutanoyl-[acyl-carrier protein]. (3R)-3-Hydroxybutanoyl-[acyl-carrier protein] + NADP+ <=> Acetoacetyl-[acp] + NADPH + H+ (R04533, EC 1.1.1.100). Catalysed by 3-oxoacyl-[acyl-carrier protein] reductase: F6R98_01050, F6R98_11965, F6R98_12625, fabG (F6R98_14100), fabG (F6R98_17450), F6R98_19130, F6R98_19215.
3. (3R)-3-Hydroxybutanoyl-[acyl-carrier protein] <=> But-2-enoyl-[acyl-carrier protein]. (3R)-3-Hydroxybutanoyl-[acyl-carrier protein] <=> But-2-enoyl-[acyl-carrier protein] + H2O (R04428, EC 4.2.1.59). Catalysed by 3-hydroxyacyl-[acyl-carrier protein] dehydratase / trans-2-decenoyl-[acyl-carrier protein] isomerase: fabA (F6R98_15355); 3-hydroxyacyl-[acyl-carrier-protein] dehydratase: fabZ (F6R98_16340).
4. But-2-enoyl-[acyl-carrier protein] <=> Butyryl-[acp]. Butyryl-[acp] + NAD+ <=> But-2-enoyl-[acyl-carrier protein] + NADH + H+ (R04429, EC 1.3.1.9). Catalysed by enoyl-[acyl-carrier protein] reductase I: F6R98_00280. Alternatively: Butyryl-[acp] + NADP+ <=> But-2-enoyl-[acyl-carrier protein] + NADPH + H+ (R04430, EC 1.3.1.10). Catalysed by enoyl-[acyl-carrier protein] reductase I: F6R98_00280.
5. Butyryl-[acp] + Malonyl-[acyl-carrier protein] <=> 3-Oxohexanoyl-[acp]. Butyryl-[acp] + Malonyl-[acyl-carrier protein] <=> 3-Oxohexanoyl-[acp] + CO2 + Acyl-carrier protein (R04952, EC 2.3.1.179, 2.3.1.41). Catalysed by 3-oxoacyl-[acyl-carrier-protein] synthase I: fabB, F6R98_17435; 3-oxoacyl-[acyl-carrier-protein] synthase II: fabF.
6. 3-Oxohexanoyl-[acp] <=> (3R)-3-Hydroxyhexanoyl-[acyl-carrier protein]. (3R)-3-Hydroxyhexanoyl-[acyl-carrier protein] + NADP+ <=> 3-Oxohexanoyl-[acp] + NADPH + H+ (R04953, EC 1.1.1.100). Catalysed by 3-oxoacyl-[acyl-carrier protein] reductase: F6R98_01050, F6R98_11965, F6R98_12625, fabG, F6R98_19130, F6R98_19215.
7. (3R)-3-Hydroxyhexanoyl-[acyl-carrier protein] <=> trans-Hex-2-enoyl-[acp]. (3R)-3-Hydroxyhexanoyl-[acyl-carrier protein] <=> trans-Hex-2-enoyl-[acp] + H2O (R04954, EC 4.2.1.59). Catalysed by 3-hydroxyacyl-[acyl-carrier protein] dehydratase / trans-2-decenoyl-[acyl-carrier protein] isomerase: fabA; 3-hydroxyacyl-[acyl-carrier-protein] dehydratase: fabZ.
8. trans-Hex-2-enoyl-[acp] <=> Hexanoyl-[acp]. Hexanoyl-[acp] + NAD+ <=> trans-Hex-2-enoyl-[acp] + NADH + H+ (R04955, EC 1.3.1.9). Catalysed by enoyl-[acyl-carrier protein] reductase I: F6R98_00280. Alternatively: Hexanoyl-[acp] + NADP+ <=> trans-Hex-2-enoyl-[acp] + NADPH + H+ (R04956, EC 1.3.1.10). Catalysed by enoyl-[acyl-carrier protein] reductase I: F6R98_00280.
9. Hexanoyl-[acp] + Malonyl-[acyl-carrier protein] <=> 3-Oxooctanoyl-[acp]. Hexanoyl-[acp] + Malonyl-[acyl-carrier protein] <=> 3-Oxooctanoyl-[acp] + CO2 + Acyl-carrier protein (R04957, EC 2.3.1.179, 2.3.1.41). Catalysed by 3-oxoacyl-[acyl-carrier-protein] synthase I: fabB, F6R98_17435; 3-oxoacyl-[acyl-carrier-protein] synthase II: fabF.
10. 3-Oxooctanoyl-[acp] <=> (3R)-3-Hydroxyoctanoyl-[acyl-carrier protein]. (3R)-3-Hydroxyoctanoyl-[acyl-carrier protein] + NADP+ <=> 3-Oxooctanoyl-[acp] + NADPH + H+ (R04536, EC 1.1.1.100). Catalysed by 3-oxoacyl-[acyl-carrier protein] reductase: F6R98_01050, F6R98_11965, F6R98_12625, fabG, F6R98_19130, F6R98_19215.
11. (3R)-3-Hydroxyoctanoyl-[acyl-carrier protein] <=> trans-Oct-2-enoyl-[acp]. (3R)-3-Hydroxyoctanoyl-[acyl-carrier protein] <=> trans-Oct-2-enoyl-[acp] + H2O (R04537, EC 4.2.1.59). Catalysed by 3-hydroxyacyl-[acyl-carrier protein] dehydratase / trans-2-decenoyl-[acyl-carrier protein] isomerase: fabA; 3-hydroxyacyl-[acyl-carrier-protein] dehydratase: fabZ.
12. trans-Oct-2-enoyl-[acp] <=> Octanoyl-[acp]. Octanoyl-[acp] + NAD+ <=> trans-Oct-2-enoyl-[acp] + NADH + H+ (R04958, EC 1.3.1.9). Catalysed by enoyl-[acyl-carrier protein] reductase I: F6R98_00280. Alternatively: Octanoyl-[acp] + NADP+ <=> trans-Oct-2-enoyl-[acp] + NADPH + H+ (R04959, EC 1.3.1.10). Catalysed by enoyl-[acyl-carrier protein] reductase I: F6R98_00280.
13. Octanoyl-[acp] + Malonyl-[acyl-carrier protein] <=> 3-Oxodecanoyl-[acp]. Octanoyl-[acp] + Malonyl-[acyl-carrier protein] <=> 3-Oxodecanoyl-[acp] + CO2 + Acyl-carrier protein (R04960, EC 2.3.1.179, 2.3.1.41). Catalysed by 3-oxoacyl-[acyl-carrier-protein] synthase I: fabB, F6R98_17435; 3-oxoacyl-[acyl-carrier-protein] synthase II: fabF.
14. 3-Oxodecanoyl-[acp] <=> (3R)-3-Hydroxydecanoyl-[acyl-carrier protein]. (3R)-3-Hydroxydecanoyl-[acyl-carrier protein] + NADP+ <=> 3-Oxodecanoyl-[acp] + NADPH (R04534, EC 1.1.1.100). Catalysed by 3-oxoacyl-[acyl-carrier protein] reductase: F6R98_01050, F6R98_11965, F6R98_12625, fabG, F6R98_19130, F6R98_19215.
15. (3R)-3-Hydroxydecanoyl-[acyl-carrier protein] <=> trans-Dec-2-enoyl-[acp]. (3R)-3-Hydroxydecanoyl-[acyl-carrier protein] <=> trans-Dec-2-enoyl-[acp] + H2O (R04535, EC 4.2.1.59). Catalysed by 3-hydroxyacyl-[acyl-carrier protein] dehydratase / trans-2-decenoyl-[acyl-carrier protein] isomerase: fabA; 3-hydroxyacyl-[acyl-carrier-protein] dehydratase: fabZ.
16. trans-Dec-2-enoyl-[acp] <=> Decanoyl-[acp]. Decanoyl-[acp] + NAD+ <=> trans-Dec-2-enoyl-[acp] + NADH + H+ (R04961, EC 1.3.1.9). Catalysed by enoyl-[acyl-carrier protein] reductase I: F6R98_00280. Alternatively: Decanoyl-[acp] + NADP+ <=> trans-Dec-2-enoyl-[acp] + NADPH + H+ (R04962, EC 1.3.1.10). Catalysed by enoyl-[acyl-carrier protein] reductase I: F6R98_00280.
17. Decanoyl-[acp] + Malonyl-[acyl-carrier protein] <=> 3-Oxododecanoyl-[acp]. Decanoyl-[acp] + Malonyl-[acyl-carrier protein] <=> 3-Oxododecanoyl-[acp] + CO2 + Acyl-carrier protein (R04963, EC 2.3.1.179, 2.3.1.41). Catalysed by 3-oxoacyl-[acyl-carrier-protein] synthase I: fabB, F6R98_17435; 3-oxoacyl-[acyl-carrier-protein] synthase II: fabF.
18. 3-Oxododecanoyl-[acp] <=> (3R)-3-Hydroxydodecanoyl-[acyl-carrier protein]. (3R)-3-Hydroxydodecanoyl-[acyl-carrier protein] + NADP+ <=> 3-Oxododecanoyl-[acp] + NADPH + H+ (R04964, EC 1.1.1.100). Catalysed by 3-oxoacyl-[acyl-carrier protein] reductase: F6R98_01050, F6R98_11965, F6R98_12625, fabG, F6R98_19130, F6R98_19215.
19. (3R)-3-Hydroxydodecanoyl-[acyl-carrier protein] <=> trans-Dodec-2-enoyl-[acp]. (3R)-3-Hydroxydodecanoyl-[acyl-carrier protein] <=> trans-Dodec-2-enoyl-[acp] + H2O (R04965, EC 4.2.1.59). Catalysed by 3-hydroxyacyl-[acyl-carrier protein] dehydratase / trans-2-decenoyl-[acyl-carrier protein] isomerase: fabA; 3-hydroxyacyl-[acyl-carrier-protein] dehydratase: fabZ.
20. trans-Dodec-2-enoyl-[acp] <=> Dodecanoyl-[acyl-carrier protein]. Dodecanoyl-[acyl-carrier protein] + NAD+ <=> trans-Dodec-2-enoyl-[acp] + NADH + H+ (R04724, EC 1.3.1.9). Catalysed by enoyl-[acyl-carrier protein] reductase I: F6R98_00280. Alternatively: Dodecanoyl-[acyl-carrier protein] + NADP+ <=> trans-Dodec-2-enoyl-[acp] + NADPH + H+ (R04725, EC 1.3.1.10). Catalysed by enoyl-[acyl-carrier protein] reductase I: F6R98_00280.
21. Dodecanoyl-[acyl-carrier protein] + Malonyl-[acyl-carrier protein] <=> 3-Oxotetradecanoyl-[acp]. Dodecanoyl-[acyl-carrier protein] + Malonyl-[acyl-carrier protein] <=> 3-Oxotetradecanoyl-[acp] + CO2 + Acyl-carrier protein (R04726, EC 2.3.1.179, 2.3.1.41). Catalysed by 3-oxoacyl-[acyl-carrier-protein] synthase I: fabB, F6R98_17435; 3-oxoacyl-[acyl-carrier-protein] synthase II: fabF.
22. 3-Oxotetradecanoyl-[acp] <=> (3R)-3-Hydroxytetradecanoyl-[acyl-carrier protein]. (3R)-3-Hydroxytetradecanoyl-[acyl-carrier protein] + NADP+ <=> 3-Oxotetradecanoyl-[acp] + NADPH + H+ (R04566, EC 1.1.1.100). Catalysed by 3-oxoacyl-[acyl-carrier protein] reductase: F6R98_01050, F6R98_11965, F6R98_12625, fabG, F6R98_19130, F6R98_19215.
23. (3R)-3-Hydroxytetradecanoyl-[acyl-carrier protein] <=> trans-Tetradec-2-enoyl-[acp]. (3R)-3-Hydroxytetradecanoyl-[acyl-carrier protein] <=> trans-Tetradec-2-enoyl-[acp] + H2O (R04568, EC 4.2.1.59). Catalysed by 3-hydroxyacyl-[acyl-carrier protein] dehydratase / trans-2-decenoyl-[acyl-carrier protein] isomerase: fabA; 3-hydroxyacyl-[acyl-carrier-protein] dehydratase: fabZ.
24. trans-Tetradec-2-enoyl-[acp] <=> Tetradecanoyl-[acp]. Tetradecanoyl-[acp] + NAD+ <=> trans-Tetradec-2-enoyl-[acp] + NADH + H+ (R04966, EC 1.3.1.9). Catalysed by enoyl-[acyl-carrier protein] reductase I: F6R98_00280. Alternatively: Tetradecanoyl-[acp] + NADP+ <=> trans-Tetradec-2-enoyl-[acp] + NADPH + H+ (R04967, EC 1.3.1.10). Catalysed by enoyl-[acyl-carrier protein] reductase I: F6R98_00280.
25. Tetradecanoyl-[acp] + Malonyl-[acyl-carrier protein] <=> 3-Oxohexadecanoyl-[acp]. Tetradecanoyl-[acp] + Malonyl-[acyl-carrier protein] <=> 3-Oxohexadecanoyl-[acp] + CO2 + Acyl-carrier protein (R04968, EC 2.3.1.179, 2.3.1.41). Catalysed by 3-oxoacyl-[acyl-carrier-protein] synthase I: fabB, F6R98_17435; 3-oxoacyl-[acyl-carrier-protein] synthase II: fabF.
26. 3-Oxohexadecanoyl-[acp] <=> (3R)-3-Hydroxypalmitoyl-[acyl-carrier protein]. (3R)-3-Hydroxypalmitoyl-[acyl-carrier protein] + NADP+ <=> 3-Oxohexadecanoyl-[acp] + NADPH + H+ (R04543, EC 1.1.1.100). Catalysed by 3-oxoacyl-[acyl-carrier protein] reductase: F6R98_01050, F6R98_11965, F6R98_12625, fabG, F6R98_19130, F6R98_19215.
27. (3R)-3-Hydroxypalmitoyl-[acyl-carrier protein] <=> trans-Hexadec-2-enoyl-[acp]. (3R)-3-Hydroxypalmitoyl-[acyl-carrier protein] <=> trans-Hexadec-2-enoyl-[acp] + H2O (R04544, EC 4.2.1.59). Catalysed by 3-hydroxyacyl-[acyl-carrier protein] dehydratase / trans-2-decenoyl-[acyl-carrier protein] isomerase: fabA; 3-hydroxyacyl-[acyl-carrier-protein] dehydratase: fabZ.
28. trans-Hexadec-2-enoyl-[acp] <=> Hexadecanoyl-[acp]. Hexadecanoyl-[acp] + NAD+ <=> trans-Hexadec-2-enoyl-[acp] + NADH + H+ (R04969, EC 1.3.1.9). Catalysed by enoyl-[acyl-carrier protein] reductase I: F6R98_00280. Alternatively: Hexadecanoyl-[acp] + NADP+ <=> trans-Hexadec-2-enoyl-[acp] + NADPH + H+ (R04970, EC 1.3.1.10). Catalysed by enoyl-[acyl-carrier protein] reductase I: F6R98_00280.

Pentose phosphate pathway (Pentose phosphate cycle) (module M00004, complete in this genome):
1. beta-D-Glucose 6-phosphate <=> D-Glucono-1,5-lactone 6-phosphate. beta-D-Glucose 6-phosphate + NADP+ <=> D-Glucono-1,5-lactone 6-phosphate + NADPH + H+ (R02736, EC 1.1.1.363, 1.1.1.49). Catalysed by glucose-6-phosphate 1-dehydrogenase: F6R98_07020, zwf (F6R98_07860). Alternatively: beta-D-Glucose 6-phosphate + NAD+ <=> D-Glucono-1,5-lactone 6-phosphate + NADH + H+ (R10907, EC 1.1.1.363). Catalysed by glucose-6-phosphate 1-dehydrogenase: F6R98_07020, zwf.
2. D-Glucono-1,5-lactone 6-phosphate <=> 6-Phospho-D-gluconate. D-Glucono-1,5-lactone 6-phosphate + H2O <=> 6-Phospho-D-gluconate (R02035, EC 3.1.1.31). Catalysed by 6-phosphogluconolactonase: pgl (F6R98_07865).
3. 6-Phospho-D-gluconate <=> D-Ribulose 5-phosphate. 6-Phospho-D-gluconate + NADP+ <=> D-Ribulose 5-phosphate + CO2 + NADPH + H+ (R01528, EC 1.1.1.44). Catalysed by 6-phosphogluconate dehydrogenase: gndA (F6R98_13275). Alternatively: 6-Phospho-D-gluconate + NAD+ <=> D-Ribulose 5-phosphate + CO2 + NADH + H+ (R10221, EC 1.1.1.343). Catalysed by 6-phosphogluconate dehydrogenase: gndA.
4. D-Ribulose 5-phosphate <=> D-Xylulose 5-phosphate (R01529, EC 5.1.3.1). Catalysed by ribulose-phosphate 3-epimerase: F6R98_02415.
5. From the product of step 3: D-Ribulose 5-phosphate <=> D-Ribose 5-phosphate. D-Ribose 5-phosphate <=> D-Ribulose 5-phosphate (R01056, EC 5.3.1.6). Catalysed by ribose 5-phosphate isomerase A: rpiA (F6R98_00305).
6. D-Ribose 5-phosphate + D-Xylulose 5-phosphate <=> Sedoheptulose 7-phosphate + D-Glyceraldehyde 3-phosphate. Sedoheptulose 7-phosphate + D-Glyceraldehyde 3-phosphate <=> D-Ribose 5-phosphate + D-Xylulose 5-phosphate (R01641, EC 2.2.1.1). Catalysed by transketolase: tkt (F6R98_00285).
7. Sedoheptulose 7-phosphate + D-Glyceraldehyde 3-phosphate <=> D-Erythrose 4-phosphate + D-Fructose 6-phosphate (R08575, EC 2.2.1.2). Catalysed by transaldolase: F6R98_00310, F6R98_19105.
8. D-Erythrose 4-phosphate + D-Xylulose 5-phosphate <=> D-Fructose 6-phosphate + D-Glyceraldehyde 3-phosphate. D-Fructose 6-phosphate + D-Glyceraldehyde 3-phosphate <=> D-Erythrose 4-phosphate + D-Xylulose 5-phosphate (R01067, EC 2.2.1.1). Catalysed by transketolase: tkt.
9. D-Fructose 6-phosphate <=> alpha-D-Glucose 6-phosphate. alpha-D-Glucose 6-phosphate <=> D-Fructose 6-phosphate (R13199, EC 5.3.1.9). Catalysed by glucose-6-phosphate isomerase: F6R98_05355, F6R98_19070.
10. alpha-D-Glucose 6-phosphate <=> beta-D-Glucose 6-phosphate (R02739, EC 5.3.1.9). Catalysed by glucose-6-phosphate isomerase: F6R98_05355, F6R98_19070.

Valine/isoleucine biosynthesis, pyruvate => valine / 2-oxobutanoate => isoleucine (module M00019, complete in this genome):
1. Pyruvate <=> (S)-2-Acetolactate. (S)-2-Acetolactate + CO2 <=> 2 Pyruvate (R00226, EC 2.2.1.6). Catalysed by acetolactate synthase I/II/III large subunit: alsS (F6R98_00085), F6R98_01000, F6R98_15785; acetolactate synthase I/III small subunit: ilvN (F6R98_15780).
2. (S)-2-Acetolactate <=> 3-Hydroxy-3-methyl-2-oxobutanoic acid (R05071, EC 1.1.1.86). Catalysed by ketol-acid reductoisomerase: ilvC (F6R98_15775).
3. 3-Hydroxy-3-methyl-2-oxobutanoic acid => (R)-2,3-Dihydroxy-3-methylbutanoate. (R)-2,3-Dihydroxy-3-methylbutanoate + NADP+ <=> 3-Hydroxy-3-methyl-2-oxobutanoic acid + NADPH + H+ (R04440, EC 1.1.1.86). Catalysed by ketol-acid reductoisomerase: ilvC.
Alternative to steps 2-3: (S)-2-Acetolactate => (R)-2,3-Dihydroxy-3-methylbutanoate. (R)-2,3-Dihydroxy-3-methylbutanoate + NADP+ <=> (S)-2-Acetolactate + NADPH + H+ (R04439, EC 1.1.1.86). Catalysed by ketol-acid reductoisomerase: ilvC.
4. (R)-2,3-Dihydroxy-3-methylbutanoate <=> 3-Methyl-2-oxobutanoic acid. (R)-2,3-Dihydroxy-3-methylbutanoate <=> 3-Methyl-2-oxobutanoic acid + H2O (R04441, EC 4.2.1.9). Catalysed by dihydroxy-acid dehydratase: ilvD (F6R98_13030).
5. 3-Methyl-2-oxobutanoic acid <=> L-Valine. L-Valine + 2-Oxoglutarate <=> 3-Methyl-2-oxobutanoic acid + L-Glutamate (R01214, EC 2.6.1.42). Catalysed by branched-chain amino acid aminotransferase: F6R98_14225.
6. New starting compound: 2-Oxobutanoate <=> (S)-2-Aceto-2-hydroxybutanoate. Pyruvate + 2-Oxobutanoate <=> (S)-2-Aceto-2-hydroxybutanoate + CO2 (R08648, EC 2.2.1.6). Catalysed by acetolactate synthase I/II/III large subunit: alsS, F6R98_01000, F6R98_15785; acetolactate synthase I/III small subunit: ilvN.
7. (S)-2-Aceto-2-hydroxybutanoate <=> (R)-3-Hydroxy-3-methyl-2-oxopentanoate (R05069, EC 1.1.1.86). Catalysed by ketol-acid reductoisomerase: ilvC.
8. (R)-3-Hydroxy-3-methyl-2-oxopentanoate => (R)-2,3-Dihydroxy-3-methylpentanoate. (R)-2,3-Dihydroxy-3-methylpentanoate + NADP+ <=> (R)-3-Hydroxy-3-methyl-2-oxopentanoate + NADPH + H+ (R05068, EC 1.1.1.86). Catalysed by ketol-acid reductoisomerase: ilvC.
9. (R)-2,3-Dihydroxy-3-methylpentanoate <=> (S)-3-Methyl-2-oxopentanoic acid. (R)-2,3-Dihydroxy-3-methylpentanoate <=> (S)-3-Methyl-2-oxopentanoic acid + H2O (R05070, EC 4.2.1.9). Catalysed by dihydroxy-acid dehydratase: ilvD.
10. (S)-3-Methyl-2-oxopentanoic acid <=> L-Isoleucine. L-Isoleucine + 2-Oxoglutarate <=> (S)-3-Methyl-2-oxopentanoic acid + L-Glutamate (R02199, EC 2.6.1.42). Catalysed by branched-chain amino acid aminotransferase: F6R98_14225.

De novo purine biosynthesis, PRPP + glutamine => IMP (module M00048, complete in this genome):
1. 5-Phospho-alpha-D-ribose 1-diphosphate + L-Glutamine <=> 5-Phosphoribosylamine. 5-Phosphoribosylamine + Diphosphate + L-Glutamate <=> L-Glutamine + 5-Phospho-alpha-D-ribose 1-diphosphate + H2O (R01072, EC 2.4.2.14). Catalysed by amidophosphoribosyltransferase: purF (F6R98_08030).
2. 5-Phosphoribosylamine <=> 5'-Phosphoribosylglycinamide. ATP + 5-Phosphoribosylamine + Glycine <=> ADP + Orthophosphate + 5'-Phosphoribosylglycinamide (R04144, EC 6.3.4.13). Catalysed by phosphoribosylamine---glycine ligase: purD (F6R98_06425).
3. 5'-Phosphoribosylglycinamide <=> 5'-Phosphoribosyl-N-formylglycinamide. 10-Formyltetrahydrofolate + 5'-Phosphoribosylglycinamide <=> Tetrahydrofolate + 5'-Phosphoribosyl-N-formylglycinamide (R04325, EC 2.1.2.2). Catalysed by phosphoribosylglycinamide formyltransferase 1: F6R98_20350.
4. 5'-Phosphoribosyl-N-formylglycinamide <=> 2-(Formamido)-N1-(5'-phosphoribosyl)acetamidine. ATP + 5'-Phosphoribosyl-N-formylglycinamide + L-Glutamine + H2O <=> ADP + Orthophosphate + 2-(Formamido)-N1-(5'-phosphoribosyl)acetamidine + L-Glutamate (R04463, EC 6.3.5.3). Catalysed by phosphoribosylformylglycinamidine synthase: purL (F6R98_16565).
5. 2-(Formamido)-N1-(5'-phosphoribosyl)acetamidine <=> Aminoimidazole ribotide. ATP + 2-(Formamido)-N1-(5'-phosphoribosyl)acetamidine <=> ADP + Orthophosphate + Aminoimidazole ribotide (R04208, EC 6.3.3.1). Catalysed by phosphoribosylformylglycinamidine cyclo-ligase: purM (F6R98_09715).
6. Aminoimidazole ribotide <=> 5-Carboxyamino-1-(5-phospho-D-ribosyl)imidazole. ATP + Aminoimidazole ribotide + HCO3- <=> ADP + Orthophosphate + 5-Carboxyamino-1-(5-phospho-D-ribosyl)imidazole (R07404, EC 6.3.4.18). Catalysed by 5-(carboxyamino)imidazole ribonucleotide synthase: F6R98_09610.
7. 5-Carboxyamino-1-(5-phospho-D-ribosyl)imidazole <=> 1-(5-Phospho-D-ribosyl)-5-amino-4-imidazolecarboxylate (R07405, EC 5.4.99.18). Catalysed by 5-(carboxyamino)imidazole ribonucleotide mutase: purE (F6R98_09605).
8. 1-(5-Phospho-D-ribosyl)-5-amino-4-imidazolecarboxylate <=> 1-(5'-Phosphoribosyl)-5-amino-4-(N-succinocarboxamide)-imidazole. ATP + 1-(5-Phospho-D-ribosyl)-5-amino-4-imidazolecarboxylate + L-Aspartate <=> ADP + Orthophosphate + 1-(5'-Phosphoribosyl)-5-amino-4-(N-succinocarboxamide)-imidazole (R04591, EC 6.3.2.6). Catalysed by phosphoribosylaminoimidazole-succinocarboxamide synthase: F6R98_20130.
9. 1-(5'-Phosphoribosyl)-5-amino-4-(N-succinocarboxamide)-imidazole <=> 1-(5'-Phosphoribosyl)-5-amino-4-imidazolecarboxamide. 1-(5'-Phosphoribosyl)-5-amino-4-(N-succinocarboxamide)-imidazole <=> Fumarate + 1-(5'-Phosphoribosyl)-5-amino-4-imidazolecarboxamide (R04559, EC 4.3.2.2). Catalysed by adenylosuccinate lyase: purB (F6R98_00715).
10. 1-(5'-Phosphoribosyl)-5-amino-4-imidazolecarboxamide <=> 1-(5'-Phosphoribosyl)-5-formamido-4-imidazolecarboxamide. 10-Formyltetrahydrofolate + 1-(5'-Phosphoribosyl)-5-amino-4-imidazolecarboxamide <=> Tetrahydrofolate + 1-(5'-Phosphoribosyl)-5-formamido-4-imidazolecarboxamide (R04560, EC 2.1.2.3). Catalysed by phosphoribosylaminoimidazolecarboxamide formyltransferase / IMP cyclohydrolase: purH (F6R98_20870).
11. 1-(5'-Phosphoribosyl)-5-formamido-4-imidazolecarboxamide <=> IMP. IMP + H2O <=> 1-(5'-Phosphoribosyl)-5-formamido-4-imidazolecarboxamide (R01127, EC 3.5.4.10). Catalysed by phosphoribosylaminoimidazolecarboxamide formyltransferase / IMP cyclohydrolase: purH.

Glycolysis (Embden-Meyerhof pathway), glucose => pyruvate (module M00001, complete in this genome):
1. alpha-D-Glucose <=> alpha-D-Glucose 6-phosphate. ATP + alpha-D-Glucose <=> ADP + alpha-D-Glucose 6-phosphate (R01786, EC 2.7.1.2). Catalysed by glucokinase: glk (F6R98_11110).
2. alpha-D-Glucose 6-phosphate <=> D-Fructose 6-phosphate. Reaction R13199 (F6R98_05355, F6R98_19070), as in step 9 of module M00004.
3. D-Fructose 6-phosphate <=> D-Fructose 1,6-bisphosphate. ATP + D-Fructose 6-phosphate <=> ADP + D-Fructose 1,6-bisphosphate (R00756, EC 2.7.1.11). Catalysed by ATP-dependent phosphofructokinase / diphosphate-dependent phosphofructokinase: F6R98_02840.
4. D-Fructose 1,6-bisphosphate <=> Glycerone phosphate + D-Glyceraldehyde 3-phosphate (R01068, EC 4.1.2.13). Catalysed by fructose-bisphosphate aldolase, class II: F6R98_00290.
5. Glycerone phosphate <=> D-Glyceraldehyde 3-phosphate. D-Glyceraldehyde 3-phosphate <=> Glycerone phosphate (R01015, EC 5.3.1.1). Catalysed by triosephosphate isomerase (TIM): F6R98_08360.
6. D-Glyceraldehyde 3-phosphate <=> 3-Phospho-D-glyceroyl phosphate. D-Glyceraldehyde 3-phosphate + Orthophosphate + NAD+ <=> 3-Phospho-D-glyceroyl phosphate + NADH + H+ (R01061, EC 1.2.1.12). Catalysed by glyceraldehyde 3-phosphate dehydrogenase (phosphorylating): gap (F6R98_18320).
7. 3-Phospho-D-glyceroyl phosphate <=> 3-Phospho-D-glycerate. ATP + 3-Phospho-D-glycerate <=> ADP + 3-Phospho-D-glyceroyl phosphate (R01512, EC 2.7.2.3). Catalysed by phosphoglycerate kinase: F6R98_11375.
8. 3-Phospho-D-glycerate <=> 2-Phospho-D-glycerate. 2-Phospho-D-glycerate <=> 3-Phospho-D-glycerate (R01518, EC 5.4.2.12). Catalysed by 2,3-bisphosphoglycerate-independent phosphoglycerate mutase: F6R98_12135.
9. 2-Phospho-D-glycerate <=> Phosphoenolpyruvate. 2-Phospho-D-glycerate <=> Phosphoenolpyruvate + H2O (R00658, EC 4.2.1.11). Catalysed by enolase 1/2/3: F6R98_16530.
10. Phosphoenolpyruvate <=> Pyruvate. ATP + Pyruvate <=> ADP + Phosphoenolpyruvate (R00200, EC 2.7.1.40). Catalysed by pyruvate kinase: pyk (F6R98_18315).

Citrate cycle (TCA cycle, Krebs cycle) (module M00009, complete in this genome):
1. Acetyl-CoA + Oxaloacetate <=> Citrate. Citrate + CoA <=> Acetyl-CoA + H2O + Oxaloacetate (R00351, EC 2.3.3.1). Catalysed by citrate synthase: F6R98_10830.
2. Citrate <=> Isocitrate. Citrate <=> cis-Aconitate + H2O (R01325, EC 4.2.1.3). Catalysed by aconitate hydratase 2 / 2-methylisocitrate dehydratase: acnB (F6R98_10235). Then: Isocitrate <=> cis-Aconitate + H2O (R01900, EC 4.2.1.3). Catalysed by aconitate hydratase 2 / 2-methylisocitrate dehydratase: acnB. Alternatively: Citrate <=> Isocitrate (R01324, EC 4.2.1.3). Catalysed by aconitate hydratase 2 / 2-methylisocitrate dehydratase: acnB.
3. Isocitrate <=> 2-Oxoglutarate. Isocitrate + NAD+ <=> 2-Oxoglutarate + CO2 + NADH + H+ (R00709, EC 1.1.1.41). Catalysed by isocitrate dehydrogenase (NAD+): F6R98_18440.
4. 2-Oxoglutarate + Enzyme N6-(lipoyl)lysine => [Dihydrolipoyllysine-residue succinyltransferase] S-succinyldihydrolipoyllysine. 2-Oxoglutarate + Thiamin diphosphate <=> 3-Carboxy-1-hydroxypropyl-ThPP + CO2 (R00621, EC 1.2.4.2). Catalysed by 2-oxoglutarate dehydrogenase E1 component: F6R98_02380. Then: 3-Carboxy-1-hydroxypropyl-ThPP + Enzyme N6-(lipoyl)lysine <=> [Dihydrolipoyllysine-residue succinyltransferase] S-succinyldihydrolipoyllysine + Thiamin diphosphate (R03316, EC 1.2.4.2). Catalysed by 2-oxoglutarate dehydrogenase E1 component: F6R98_02380. Alternatively: 2-Oxoglutarate + Enzyme N6-(lipoyl)lysine <=> [Dihydrolipoyllysine-residue succinyltransferase] S-succinyldihydrolipoyllysine + CO2 (R01700, EC 1.2.4.2). Catalysed by 2-oxoglutarate dehydrogenase E1 component: F6R98_02380.
5. [Dihydrolipoyllysine-residue succinyltransferase] S-succinyldihydrolipoyllysine => Succinyl-CoA + Enzyme N6-(dihydrolipoyl)lysine. Succinyl-CoA + Enzyme N6-(dihydrolipoyl)lysine <=> CoA + [Dihydrolipoyllysine-residue succinyltransferase] S-succinyldihydrolipoyllysine (R02570, EC 2.3.1.61). Catalysed by 2-oxoglutarate dehydrogenase E2 component (dihydrolipoamide succinyltransferase): odhB (F6R98_02375).
6. Enzyme N6-(dihydrolipoyl)lysine <=> Enzyme N6-(lipoyl)lysine. Enzyme N6-(dihydrolipoyl)lysine + NAD+ <=> Enzyme N6-(lipoyl)lysine + NADH + H+ (R07618, EC 1.8.1.4). Catalysed by dihydrolipoyl dehydrogenase: lpdA (F6R98_01945).
7. Succinyl-CoA <=> Succinate. ATP + Succinate + CoA <=> ADP + Orthophosphate + Succinyl-CoA (R00405, EC 6.2.1.5). Catalysed by succinyl-CoA synthetase alpha subunit: sucD (F6R98_00845); succinyl-CoA synthetase beta subunit: sucC (F6R98_00840).
8. Succinate <=> Fumarate. Quinone + Succinate <=> Hydroquinone + Fumarate (R02164, EC 1.3.5.1). Catalysed by succinate dehydrogenase flavoprotein subunit: F6R98_12120; succinate dehydrogenase iron-sulfur subunit: F6R98_12115; succinate dehydrogenase cytochrome b subunit: sdhC (F6R98_12130); succinate dehydrogenase membrane anchor subunit: sdhD (F6R98_12125).
9. Fumarate <=> (S)-Malate. (S)-Malate <=> Fumarate + H2O (R01082, EC 4.2.1.2). Catalysed by fumarate hydratase, class II: F6R98_07745.
10. (S)-Malate <=> Oxaloacetate. (S)-Malate + NAD+ <=> Oxaloacetate + NADH + H+ (R00342, EC 1.1.1.37). Catalysed by malate dehydrogenase: F6R98_13210.

Lysine biosynthesis, succinyl-DAP pathway, aspartate => lysine (module M00016, complete in this genome):
1. L-Aspartate <=> 4-Phospho-L-aspartate. ATP + L-Aspartate <=> ADP + 4-Phospho-L-aspartate (R00480, EC 2.7.2.4). Catalysed by aspartate kinase: F6R98_18400.
2. 4-Phospho-L-aspartate <=> L-Aspartate 4-semialdehyde. L-Aspartate 4-semialdehyde + Orthophosphate + NADP+ <=> 4-Phospho-L-aspartate + NADPH + H+ (R02291, EC 1.2.1.11). Catalysed by aspartate-semialdehyde dehydrogenase: F6R98_12435.
3. L-Aspartate 4-semialdehyde <=> (2S,4S)-4-Hydroxy-2,3,4,5-tetrahydrodipicolinate. L-Aspartate 4-semialdehyde + Pyruvate <=> (2S,4S)-4-Hydroxy-2,3,4,5-tetrahydrodipicolinate + H2O (R10147, EC 4.3.3.7). Catalysed by 4-hydroxy-tetrahydrodipicolinate synthase: F6R98_16555.
4. (2S,4S)-4-Hydroxy-2,3,4,5-tetrahydrodipicolinate <=> 2,3,4,5-Tetrahydrodipicolinate. 2,3,4,5-Tetrahydrodipicolinate + NAD+ + H2O <=> (2S,4S)-4-Hydroxy-2,3,4,5-tetrahydrodipicolinate + NADH + H+ (R04198, EC 1.17.1.8). Catalysed by 4-hydroxy-tetrahydrodipicolinate reductase: dapB (F6R98_08230). Alternatively: 2,3,4,5-Tetrahydrodipicolinate + NADP+ + H2O <=> (2S,4S)-4-Hydroxy-2,3,4,5-tetrahydrodipicolinate + NADPH + H+ (R04199, EC 1.17.1.8). Catalysed by 4-hydroxy-tetrahydrodipicolinate reductase: dapB.
5. 2,3,4,5-Tetrahydrodipicolinate <=> N-Succinyl-2-L-amino-6-oxoheptanedioate. Succinyl-CoA + 2,3,4,5-Tetrahydrodipicolinate + H2O <=> CoA + N-Succinyl-2-L-amino-6-oxoheptanedioate (R04365, EC 2.3.1.117). Catalysed by 2,3,4,5-tetrahydropyridine-2,6-dicarboxylate N-succinyltransferase: dapD (F6R98_16365).
6. N-Succinyl-2-L-amino-6-oxoheptanedioate <=> N-Succinyl-LL-2,6-diaminoheptanedioate. N-Succinyl-LL-2,6-diaminoheptanedioate + 2-Oxoglutarate <=> N-Succinyl-2-L-amino-6-oxoheptanedioate + L-Glutamate (R04475, EC 2.6.1.17). Catalysed by acetylornithine/N-succinyldiaminopimelate aminotransferase: F6R98_13015, F6R98_18130; N-succinyldiaminopimelate aminotransferase: F6R98_06935, dapC (F6R98_16360).
7. N-Succinyl-LL-2,6-diaminoheptanedioate <=> LL-2,6-Diaminoheptanedioate. N-Succinyl-LL-2,6-diaminoheptanedioate + H2O <=> Succinate + LL-2,6-Diaminoheptanedioate (R02734, EC 3.5.1.18). Catalysed by succinyl-diaminopimelate desuccinylase: dapE (F6R98_13240).
8. LL-2,6-Diaminoheptanedioate <=> meso-2,6-Diaminoheptanedioate (R02735, EC 5.1.1.7). Catalysed by diaminopimelate epimerase: dapF (F6R98_13375).
9. meso-2,6-Diaminoheptanedioate <=> L-Lysine. meso-2,6-Diaminoheptanedioate <=> L-Lysine + CO2 (R00451, EC 4.1.1.20). Catalysed by diaminopimelate decarboxylase: lysA (F6R98_13380).

Heme biosynthesis, plants and bacteria, glutamate => heme (module M00121, complete in this genome):
1. L-Glutamate <=> L-Glutamyl-tRNA(Glu). tRNA(Glu) + L-Glutamate + ATP <=> L-Glutamyl-tRNA(Glu) + Diphosphate + AMP (R05578, EC 6.1.1.17, 6.1.1.24). Catalysed by glutamyl-tRNA synthetase: gltX (F6R98_08585); nondiscriminating glutamyl-tRNA synthetase: F6R98_06905.
2. L-Glutamyl-tRNA(Glu) <=> (S)-4-Amino-5-oxopentanoate. L-Glutamyl-tRNA(Glu) + NADPH + H+ <=> (S)-4-Amino-5-oxopentanoate + tRNA(Glu) + NADP+ (R04109, EC 1.2.1.70). Catalysed by glutamyl-tRNA reductase: F6R98_14935.
3. (S)-4-Amino-5-oxopentanoate <=> 5-Aminolevulinate. 5-Aminolevulinate <=> (S)-4-Amino-5-oxopentanoate (R02272, EC 5.4.3.8). Catalysed by glutamate-1-semialdehyde 2,1-aminomutase: F6R98_10970, hemL (F6R98_14745).
4. 5-Aminolevulinate <=> Porphobilinogen. 2 5-Aminolevulinate <=> Porphobilinogen + 2 H2O (R00036, EC 4.2.1.24). Catalysed by porphobilinogen synthase: hemB (F6R98_15245).
5. Porphobilinogen <=> Hydroxymethylbilane. 4 Porphobilinogen + H2O <=> Hydroxymethylbilane + 4 Ammonia (R00084, EC 2.5.1.61). Catalysed by hydroxymethylbilane synthase: hemC (F6R98_20365).
6. Hydroxymethylbilane <=> Uroporphyrinogen III. Hydroxymethylbilane <=> Uroporphyrinogen III + H2O (R03165, EC 4.2.1.75). Catalysed by uroporphyrinogen-III synthase: F6R98_20370.
7. Uroporphyrinogen III <=> Coproporphyrinogen III. Uroporphyrinogen III <=> Coproporphyrinogen III + 4 CO2 (R03197, EC 4.1.1.37). Catalysed by uroporphyrinogen decarboxylase: hemE (F6R98_07385), F6R98_15460.
8. Coproporphyrinogen III <=> Protoporphyrinogen IX. Coproporphyrinogen III + Oxygen <=> Protoporphyrinogen IX + 2 CO2 + 2 H2O (R03220, EC 1.3.3.3). Catalysed by coproporphyrinogen III oxidase: hemF (F6R98_09380).
9. Protoporphyrinogen IX <=> Protoporphyrin. Protoporphyrinogen IX + 3 Acceptor <=> Protoporphyrin + 3 Reduced acceptor (R12605, EC 1.3.99.-). Catalysed by protoporphyrinogen IX oxidase: hemJ (F6R98_08105).
10. Protoporphyrin <=> Heme. Protoporphyrin + Fe2+ <=> Heme + 2 H+ (R00310, EC 4.98.1.1). Catalysed by protoporphyrin/coproporphyrin ferrochelatase: F6R98_12610.

Cobalamin biosynthesis, cobyrinate a,c-diamide => cobalamin (module M00122, complete in this genome):
1. Cob(II)yrinate a,c diamide <=> Adenosyl cobyrinate a,c diamide. 2 ATP + 2 Cob(II)yrinate a,c diamide + [Reduced NADPH---hemoprotein reductase] <=> 2 Triphosphate + 2 Adenosyl cobyrinate a,c diamide + [Oxidized NADPH---hemoprotein reductase] (R12184, EC 2.5.1.17). Catalysed by cob(I)alamin adenosyltransferase: cobO (F6R98_12900).
2. Adenosyl cobyrinate a,c diamide <=> Adenosyl cobyrinate hexaamide. Adenosyl cobyrinate a,c diamide + 4 L-Glutamine + 4 ATP + 4 H2O <=> Adenosyl cobyrinate hexaamide + 4 L-Glutamate + 4 Orthophosphate + 4 ADP (R05225, EC 6.3.5.10). Catalysed by adenosylcobyric acid synthase: F6R98_02365.
